One subsystem of Path2Models BMID000000142756, a genome-scale metabolic model of Streptococcus suis D9: 6 reactions and 6 genes.
The model assigns no subsystems; reactions are grouped by the KEGG pathway of their KEGG reaction, so a group may be only a fragment of its pathway. Arrows are two-way because the pipeline did not curate directions.

1. 6-phospho-D-gluconate:NADP+ 2-oxidoreductase (decarboxylating), EC 1.1.1.-, 1.1.1.44
   CO(2) + D-ribulose 5-phosphate(2-) + NADPH <-> 6-phosphonatooxy-D-gluconate + NADP(+)  (intracellular)
   Genes: SSUD9_1741

2. D-glucose-6-phosphate:NADP+ 1-oxidoreductase, EC 1.1.1.49
   H(+) + 6-O-phosphono-D-glucono-1,5-lactone + NADPH <-> NADP(+) + beta-D-glucose 6-phosphate(2-)  (intracellular)
   Genes: SSUD9_1347

3. Isocitrate:NADP+ oxidoreductase (decarboxylating), EC 1.1.1.42
   CO(2) + 2-oxoglutarate + NADPH <-> NADP(+) + isocitrate(3-)  (intracellular)
   Genes: SSUD9_1361

4. glutathione:NADP+ oxidoreductase, EC 1.6.4.2, 1.8.1.7
   H(+) + glutathione disulfide(2-) + NADPH <-> NADP(+) + 2 glutathione  (intracellular)
   Genes: SSUD9_0535

5. glutathione:hydrogen-peroxide oxidoreductase, EC 1.11.1.9
   hydrogen peroxide + 2 glutathione <-> glutathione disulfide(2-) + 2 H2O  (intracellular)
   Genes: SSUD9_0814

6. L-glutamate:L-cysteine gamma-ligase (ADP-forming), EC 6.3.2.2
   H(+) + L-gamma-glutamyl-L-cysteinate(1-) + ADP + phosphate <-> ATP + L-cysteine zwitterion + L-glutamate  (intracellular)
   Genes: SSUD9_1986

Subsystem: Glutathione metabolism